One subsystem of Lactobacillus sp. HMSC08B12 (Tjmoutinho/Lactobacillus), a genome-scale metabolic model of Lactobacillus sp. HMSC08B12: 3 reactions and 1 gene.
The model file names no subsystems; reactions are grouped by the subsystem or pathway that their identifiers have in BiGG, VMH, KEGG or MetaCyc, so a group may be only a fragment of its pathway.

- H2O + NAD + Geranial <-> NADH + 2 H+ + Geranic acid in the cytosol. rxn07875 (EC 1.2.1.-, 1.2.1.86), encoded by 1581136_._3_._peg_._1430.
- H2O + NAD + (R)-(+)-Citronellal <-> NADH + 2 H+ + Citronellate in the cytosol. rxn07876 (EC 1.2.1.-), encoded by 1581136_._3_._peg_._1430.
- H2O + NAD + (S)-(-)-Citronellal <-> NADH + 2 H+ + Citronellate in the cytosol. rxn07885 (EC 1.2.1.-), encoded by 1581136_._3_._peg_._1430.

Subsystem: Geraniol degradation